Vitamin B6 metabolism in Helicobacter pylori Hp H 9
Subsystem of AGORA2 Helicobacter pylori Hp H 9, a genome-scale metabolic model of Helicobacter pylori Hp H 9, version 2.01. It holds 12 reactions and 13 genes.
Reactions are grouped by the subsystem they have in other AGORA2 strains.

1. Erythrose 4-phosphate dehydrogenase (E4PD), EC 1.2.1.72
   D-Erythrose 4-phosphate + H2O + NAD+ ⇌ 4-Phospho-D-erythronate + 2 H+ + NADH  (cytoplasm)
   Genes: 992062.3.1328.peg or 992062.3.970.peg

2. Erythronate 4-phosphate (4per) dehydrogenase (PERD), EC 1.1.1.290
   4-Phospho-D-erythronate + NAD+ ⇌ H+ + NADH + 2-Oxo-3-hydroxy-4-phosphobutanoate  (cytoplasm)
   Genes: 992062.3.745_4.peg or 992062.3.90_4.peg

3. O-Phospho-4-hydroxy-L-threonine:2-oxoglutarate aminotransferase (OHPBAT), EC 2.6.1.52
   L-glutamate + 2-Oxo-3-hydroxy-4-phosphobutanoate ⇌ 2-Oxoglutarate + O-Phospho-4-hydroxy-L-threonine  (cytoplasm)
   Genes: 992062.3.788.peg

4. 4-Hydroxy-L-threonine synthase (4HTHRS), EC 4.2.3.1
   H2O + O-Phospho-4-hydroxy-L-threonine → 4-Hydroxy-L-threonine + phosphate  (cytoplasm)
   Genes: WP_001117337.1 or AYS65_RS00430

5. NAD-dependent threonine 4-phosphate dehydrogenase (PHTHRDH), EC 1.1.1.262
   NAD+ + O-Phospho-4-hydroxy-L-threonine ⇌ 2-Amino-3-oxo-4-phosphonooxybutyrate + H+ + NADH  (cytoplasm)
   Genes: 992062.3.1452_6.peg

6. 4-hydroxythreonine-4-phosphate dehydrogenase (AMOPBHL), EC 1.1.1.262
   2-Amino-3-oxo-4-phosphonooxybutyrate + H+ → 3-Amino-2-oxopropyl phosphate + CO2  (cytoplasm)
   Genes: WP_001074982.1 or AYS65_RS07075

7. pyridoxine 5-phosphate synthase (PDX5PSYN), EC 2.6.99.2
   3-Amino-2-oxopropyl phosphate + 1-deoxy-D-xylulose 5-phosphate → 2 H2O + H+ + Pyridoxine 5-phosphate + phosphate  (cytoplasm)
   Genes: 992062.3.1453.peg

8. 4-(phosphonooxy)threonine:NAD oxidoreductase (POTOR)
   NAD+ + O-Phospho-4-hydroxy-L-threonine ⇌ 3-Amino-2-oxopropyl phosphate + CO2 + NADH  (cytoplasm)
   Genes: WP_001074982.1 or AYS65_RS07075

9. Pyridoxine biosynthesis glutamine amidotransferase (PLPS), EC 2.4.2.-
   Glyceraldehyde 3-phosphate + L-glutamine + D-ribulose 5-phosphate(2-) → L-glutamate + 3 H2O + H+ + phosphate + Pyridoxal 5-phosphate  (cytoplasm)

10. Pyridoxamine Kinase (PYDAMK), EC 2.7.1.35
   ATP + Pyridoxamine → ADP + H+ + Pyridoxamine 5-phosphate  (cytoplasm)
   Genes: AYS65_RS01905 or WP_000261720.1

11. Pyridoxal Kinase (PYDXK), EC 2.7.1.35
   ATP + Pyridoxal → ADP + H+ + Pyridoxal 5-phosphate  (cytoplasm)
   Genes: AYS65_RS01905 or WP_000261720.1

12. Pyridoxine Kinase (PYDXNK), EC 2.7.1.35
   ATP + Pyridoxine → ADP + H+ + Pyridoxine 5-phosphate  (cytoplasm)
   Genes: AYS65_RS01905 or WP_000261720.1